Phosphatidylcholine Biosynthesis PC(20:3(8Z,11Z,14Z)/18:3(6Z,9Z,12Z)) (SMP0014688, PW015559)

Organism: Homo sapiens
Category: Metabolic

Steps:
1. PS(20:3(8Z,11Z,14Z)/18:3(6Z,9Z,12Z)) => Carbon dioxide + PE(20:3(8Z,11Z,14Z)/18:3(6Z,9Z,12Z)); catalyst: Phosphatidylserine decarboxylase proenzyme (PISD)
2. S-Adenosylmethionine + PE(20:3(8Z,11Z,14Z)/18:3(6Z,9Z,12Z)) => S-Adenosylhomocysteine + PE-NMe(20:3(8Z,11Z,14Z)/18:3(6Z,9Z,12Z)); catalyst: Phosphatidylethanolamine N-methyltransferase (PEMT)
3. PE-NMe(20:3(8Z,11Z,14Z)/18:3(6Z,9Z,12Z)) + S-Adenosylmethionine => S-Adenosylhomocysteine + PE-NMe2(20:3(8Z,11Z,14Z)/18:3(6Z,9Z,12Z)); catalyst: Phosphatidylethanolamine N-methyltransferase (PEMT); EC 2.1.1.71
4. PE-NMe2(20:3(8Z,11Z,14Z)/18:3(6Z,9Z,12Z)) + S-Adenosylmethionine => S-Adenosylhomocysteine + PC(20:3(8Z,11Z,14Z)/18:3(6Z,9Z,12Z)); catalyst: Phosphatidylethanolamine N-methyltransferase (PEMT); EC 2.1.1.71
5. Ethanolamine + Adenosine triphosphate => Adenosine diphosphate + Hydrogen Ion + O-Phosphoethanolamine; catalyst: Choline kinase alpha (CHKA); EC 2.7.1.82
6. Cytidine triphosphate + O-Phosphoethanolamine => CDP-Ethanolamine + Pyrophosphate; catalyst: Ethanolamine-phosphate cytidylyltransferase (PCYT2); EC 2.7.7.14
7. CDP-Ethanolamine + DG(20:3(8Z,11Z,14Z)/18:3(6Z,9Z,12Z)/0:0) => Cytidine monophosphate + PE(20:3(8Z,11Z,14Z)/18:3(6Z,9Z,12Z)); catalyst: Choline/ethanolaminephosphotransferase 1 (CEPT1)
8. Choline + Adenosine triphosphate => Adenosine diphosphate + Phosphorylcholine; catalyst: Choline kinase alpha (CHKA)
9. Cytidine triphosphate + Phosphorylcholine => CDP-Choline + Pyrophosphate; catalyst: Choline-phosphate cytidylyltransferase A (PCYT1A); EC 2.7.7.15
10. DG(20:3(8Z,11Z,14Z)/18:3(6Z,9Z,12Z)/0:0) + CDP-Choline => Cytidine monophosphate + PC(20:3(8Z,11Z,14Z)/18:3(6Z,9Z,12Z)) + Hydrogen Ion; catalyst: Choline/ethanolaminephosphotransferase 1 (CEPT1)

Proteins:
Phosphatidylethanolamine N-methyltransferase (PEMT, Q9UBM1); Phosphatidylserine decarboxylase proenzyme (PISD, Q9UG56); Ethanolamine-phosphate cytidylyltransferase (PCYT2, Q99447); Choline/ethanolaminephosphotransferase 1 (CEPT1, Q9Y6K0); Choline kinase alpha (CHKA, P35790); Choline-phosphate cytidylyltransferase A (PCYT1A, P49585)

Metabolites:
Adenosine diphosphate; Adenosine triphosphate; CDP-Choline; CDP-Ethanolamine; Carbon dioxide; Choline; Cytidine monophosphate; Cytidine triphosphate; DG(20:3(8Z,11Z,14Z)/18:3(6Z,9Z,12Z)/0:0); Ethanolamine; Hydrogen Ion; O-Phosphoethanolamine; PC(20:3(8Z,11Z,14Z)/18:3(6Z,9Z,12Z)); PE(20:3(8Z,11Z,14Z)/18:3(6Z,9Z,12Z)); PE-NMe(20:3(8Z,11Z,14Z)/18:3(6Z,9Z,12Z)); PE-NMe2(20:3(8Z,11Z,14Z)/18:3(6Z,9Z,12Z)); PS(20:3(8Z,11Z,14Z)/18:3(6Z,9Z,12Z)); Phosphorylcholine; Pyrophosphate; S-Adenosylhomocysteine; S-Adenosylmethionine

Description:
Phosphatidylcholines (PC) are a class of phospholipids that incorporate a phosphocholine headgroup into a diacylglycerol backbone. They are the most abundant phospholipid in eukaryotic cell membranes and has both structural and signalling roles. In eukaryotes, there exist two phosphatidylcholine biosynthesis pathways: the Kennedy pathway and the methylation pathway. The Kennedy pathway begins with the direct phosphorylation of free choline into phosphocholine followed by conversion into CDP-choline and subsequently phosphatidylcholine. It is the major synthesis route in animals. The methylation pathway involves the 3 successive methylations of phosphatidylethanolamine to form phosphatidylcholine. The first reaction of the Kennedy pathway involves the cytosol-localized enzyme choline/ethanolamine kinase catalyzing the conversion of choline into phosphocholine. Second, choline-phosphate cytidylyltransferase, localized to the endoplasmic reticulum membrane, catalyzes the conversion of phosphocholine to CDP-choline. Last, choline/ethanolaminephosphotransferase catalyzes phosphatidylcholine biosynthesis from CDP-choline. It requires either magnesium or manganese ions as cofactors. A parallel Kennedy pathway forms phosphatidylethanolamine from ethanolamine - the only difference being a different enzyme, ethanolamine-phosphate cytidylyltransferase, catalyzing the second step. Phosphatidylethanolamine is also synthesized from phosphatidylserine in the mitochondrial membrane by phosphatidylserine decarboxylase. Phosphatidylethanolamine funnels into the methylation pathway in which phosphatidylethanolamine N-methyltransferase (PEMT) then catalyzes three sequential N-methylation steps to convert phosphatidylethanolamine to phosphatidylcholine. PEMT uses S-adenosyl-L-methionine as a methyl donor.

References:
PMID 19915674, PMID 22791820, PMID 10893425, PMID 24387990, PMID 24387991, PMID 7918629, PMID 9083101, PMID 14702039